BPE_RA11 (Devlin-Moyer/macaw): inosine-5'-phosphate biosynthesis II
Organism: an organism or community that the file does not name
5 reactions and 5 genes.

1. IMP cyclohydrolase;inosine monophosphate cyclohydrolase (IMPCYCLOHYDROLASE-RXN), EC 3.5.4.10
   IMP + H2O <-> 5-formamido-1-(5-phospho-D-ribosyl)-imidazole-4-carboxamide  (system)
   Genes: BP3416

2. phosphoribosylaminoimidazolecarboxamide formyltransferase;aminoimidazole carboxamide ribonucleotide formyltransferase;AICAR transformylase (AICARTRANSFORM-RXN), EC 2.1.2.3
   5-amino-1-(5-phospho-D-ribosyl)imidazole-4-carboxamide + FORMYL-THF-GLU-N <-> 5-formamido-1-(5-phospho-D-ribosyl)-imidazole-4-carboxamide + H4PteGlun  (system)
   Genes: BP3416

3. phosphoribosylaminoimidazole carboxylase (AIRCARBOXY-RXN), EC 4.1.1.21
   5-amino-1-(5-phospho-beta-D-ribosyl)imidazole + CO2 -> 5-amino-1-(5-phospho-D-ribosyl)imidazole-4-carboxylate + 2 H+  (system)
   Genes: BP1526 or BP1527

4. phosphoribosylaminoimidazole-succinocarboxamide synthase;phosphoribosylamidoimidazole-succinocarboxamide synthetase (SAICARSYN-RXN), EC 6.3.2.6
   ATP + L-aspartate + 5-amino-1-(5-phospho-D-ribosyl)imidazole-4-carboxylate -> ADP + 5'-phosphoribosyl-4-(N-succinocarboxamide)-5-aminoimidazole + H+ + phosphate  (system)
   Genes: BP1521

5. 5'-phosphoribosyl-4-(N-succinocarboxamide)-5-aminoimidazole lyase;adenylosuccinate lyase;SAICAR lyase (AICARSYN-RXN), EC 4.3.2.2
   5'-phosphoribosyl-4-(N-succinocarboxamide)-5-aminoimidazole <-> 5-amino-1-(5-phospho-D-ribosyl)imidazole-4-carboxamide + fumarate  (system)
   Genes: BP2890

Genes: BP1521, BP3416, BP1526, BP1527, BP2890